Pinene, camphor and geraniol degradation - Archaeoglobus fulgidus DSM 4304
KEGG pathway afu00907
Organism: Archaeoglobus fulgidus DSM 4304 (Prokaryotes > Archaea > Methanobacteriota > Archaeoglobus)
Derived from the reference map by orthology, which does not show that the pathway is active here.
Class: Metabolism > Metabolism of terpenoids and polyketides

## Reactions
- 7-Methyl-3-oxo-6-octenoyl-CoA => 5-Methylhex-4-enoyl-CoA. 7-Methyl-3-oxo-6-octenoyl-CoA + CoA <=> 5-Methylhex-4-enoyl-CoA + Acetyl-CoA (R08091, EC 2.3.1.16). Catalysed by acetyl-CoA acyltransferase: AF_1291, AF_1028, AF_2243.
- 5-Methyl-3-oxo-4-hexenoyl-CoA => 3-Methylcrotonyl-CoA. 5-Methyl-3-oxo-4-hexenoyl-CoA + CoA <=> 3-Methylcrotonyl-CoA + Acetyl-CoA (R08095, EC 2.3.1.16). Catalysed by acetyl-CoA acyltransferase: AF_1291, AF_1028, AF_2243.
